One subsystem of blankName (saracardoso/Metabolic_Models), a genome-scale metabolic model of Homo sapiens: 21 reactions and 39 genes.

1. MAR00001, EC 3.1.1.34, 3.1.1.23
   chylomicron → chylomicron remnant + 77243 TAG-chylomicron pool  (extracellular)
   Genes: MGLL or ABHD12 or SDC1 or HSPG2 or ABHD6 or LPL or GPIHBP1
   Evidence: PMID 3942763, 1279089, 5057882, 8728311, 16200213 Closed in the default model.

2. MAR00002, EC 3.1.1.34
   H2O + TAG-chylomicron pool → 1,2-diacylglycerol-chylomicron pool + fatty acid-chylomicron pool  (extracellular)
   Genes: LPL
   KEGG R02250 Closed in the default model.

3. MAR00003, EC 3.1.1.3
   1,2-diacylglycerol-chylomicron pool + H2O → 1-acylglycerol-chylomicron pool + fatty acid-chylomicron pool  (extracellular)
   Genes: PNPLA4 or LIPE or PNPLA3 or LIPG or AADAC or DAGLA or DAGLB or LIPC or CEL or PNLIP or PNPLA2 or LIPF or PNLIPRP1 or PNLIPRP3 or PNLIPRP2
   Evidence: PMID 11040182, 1379598, 11812220, 15224187
   KEGG R02687 Closed in the default model.

4. MAR00005, EC 3.1.1.23
   1-acylglycerol-chylomicron pool + H2O → glycerol + fatty acid-chylomicron pool  (cytosol)
   Genes: MGLL or ABHD12 or ABHD6
   Evidence: PMID 2318975, 15272052, 8526865, 889853, 9341166
   KEGG R01351 Closed in the default model.

5. MAR00449, EC 1.1.5.3
   FAD + sn-glycerol-3-phosphate → DHAP + FADH2  (mitochondria)
   Genes: GPD2
   Evidence: PMID 7821823, 8687421, 8163052
   KEGG R00848; MetaNetX MNXR99875 Closed in the default model.

6. MAR00668, EC 3.1.1.3
   1,2-diacylglycerol-LD-PI pool + H2O → 1-acylglycerol-LD-PI pool + H+ + fatty acid pool  (cytosol)
   Genes: PNPLA4 or LIPE or PNPLA3 or LIPG or AADAC or DAGLA or DAGLB or LIPC or CEL or PNLIP or PNPLA2 or LIPF or PNLIPRP1 or PNLIPRP3 or PNLIPRP2
   Evidence: PMID 11812220, 15224187
   KEGG R02687

7. MAR00683, EC 3.1.1.23
   1-acylglycerol-LD-PI pool + H2O → glycerol + H+ + fatty acid pool  (cytosol)
   Genes: MGLL or ABHD12 or ABHD6
   Evidence: PMID 15272052, 8526865, 889853, 9341166
   KEGG R01351 Closed in the default model.

8. MAR00669, EC 3.1.1.3
   1,2-diacylglycerol-LD-PC pool + H2O → 1-acylglycerol-LD-PC pool + H+ + fatty acid pool  (cytosol)
   Genes: PNPLA4 or LIPE or PNPLA3 or LIPG or AADAC or DAGLA or DAGLB or LIPC or CEL or PNLIP or PNPLA2 or LIPF or PNLIPRP1 or PNLIPRP3 or PNLIPRP2
   Evidence: PMID 11812220, 15224187
   KEGG R02687 Closed in the default model.

9. MAR00680, EC 3.1.1.23
   1-acylglycerol-LD-PC pool + H2O → glycerol + H+ + fatty acid pool  (cytosol)
   Genes: MGLL or ABHD12 or ABHD6
   Evidence: PMID 15272052, 8526865, 889853, 9341166
   KEGG R01351 Closed in the default model.

10. MAR00670, EC 3.1.1.3
   1,2-diacylglycerol-LD-PE pool + H2O → 1-acylglycerol-LD-PE pool + H+ + fatty acid pool  (cytosol)
   Genes: PNPLA4 or LIPE or PNPLA3 or LIPG or AADAC or DAGLA or DAGLB or LIPC or CEL or PNLIP or PNPLA2 or LIPF or PNLIPRP1 or PNLIPRP3 or PNLIPRP2
   Evidence: PMID 11812220, 15224187
   KEGG R02687 Closed in the default model.

11. MAR00681, EC 3.1.1.23
   1-acylglycerol-LD-PE pool + H2O → glycerol + H+ + fatty acid pool  (cytosol)
   Genes: MGLL or ABHD12 or ABHD6
   Evidence: PMID 15272052, 8526865, 889853, 9341166
   KEGG R01351 Closed in the default model.

12. MAR00671, EC 3.1.1.3
   1,2-diacylglycerol-LD-PS pool + H2O → 1-acylglycerol-LD-PS pool + H+ + fatty acid pool  (cytosol)
   Genes: PNPLA4 or LIPE or PNPLA3 or LIPG or AADAC or DAGLA or DAGLB or LIPC or CEL or PNLIP or PNPLA2 or LIPF or PNLIPRP1 or PNLIPRP3 or PNLIPRP2
   Evidence: PMID 11812220, 15224187
   KEGG R02687 Closed in the default model.

13. MAR00682, EC 3.1.1.23
   1-acylglycerol-LD-PS pool + H2O → glycerol + H+ + fatty acid pool  (cytosol)
   Genes: MGLL or ABHD12 or ABHD6
   Evidence: PMID 15272052, 8526865, 889853, 9341166
   KEGG R01351 Closed in the default model.

14. MAR00672, EC 3.1.1.3
   1,2-diacylglycerol-LD-SM pool + H2O → 1-acylglycerol-LD-SM pool + H+ + fatty acid pool  (cytosol)
   Genes: PNPLA4 or LIPE or PNPLA3 or LIPG or AADAC or DAGLA or DAGLB or LIPC or CEL or PNLIP or PNPLA2 or LIPF or PNLIPRP1 or PNLIPRP3 or PNLIPRP2
   Evidence: PMID 11812220, 15224187
   KEGG R02687 Closed in the default model.

15. MAR00684, EC 3.1.1.23
   1-acylglycerol-LD-SM pool + H2O → glycerol + H+ + fatty acid pool  (cytosol)
   Genes: MGLL or ABHD12 or ABHD6
   Evidence: PMID 15272052, 8526865, 889853, 9341166
   KEGG R01351 Closed in the default model.

16. MAR07588, EC 2.3.1.42
   DHAP + acyl-CoA pool → acylglycerone-phosphate + CoA  (cytosol)
   Genes: GNPAT
   KEGG R01013; MetaNetX MNXR97362 Closed in the default model.

17. MAR00604, EC 2.7.1.107
   1,2-diacylglycerol-LD-TAG pool + ATP → ADP + H+ + phosphatidate-LD-TAG pool  (cytosol)
   Genes: DGKG or DGKA or DGKD or DGKH or DGKB or DGKQ or DGKZ or DGKE or DGKI or DGKK
   KEGG R02240 Closed in the default model.

18. MAR00605, EC 2.3.1.20, 2.3.1.22
   1,2-diacylglycerol-LD-TAG pool + acyl-CoA pool → CoA + TAG-LD pool  (cytosol)
   Genes: DGAT2 or MOGAT3 or MOGAT1 or MOGAT2 or DGAT1
   Evidence: PMID 9789033
   KEGG R02251 Closed in the default model.

19. MAR00665, EC 3.1.1.3
   H2O + TAG-LD pool → 1,2-diacylglycerol-LD-TAG pool + H+ + fatty acid pool  (cytosol)
   Genes: PNPLA4 or LIPE or PNPLA3 or LIPG or AADAC or DAGLA or DAGLB or LIPC or CEL or PNLIP or PNPLA2 or LIPF or PNLIPRP1 or PNLIPRP3 or PNLIPRP2
   Evidence: PMID 11812220, 15224187
   KEGG R02250 Closed in the default model.

20. MAR00667, EC 3.1.1.3
   1,2-diacylglycerol-LD-TAG pool + H2O → 1-acylglycerol-LD-TG1 pool + H+ + fatty acid pool  (cytosol)
   Genes: PNPLA4 or LIPE or PNPLA3 or LIPG or AADAC or DAGLA or DAGLB or LIPC or CEL or PNLIP or PNPLA2 or LIPF or PNLIPRP1 or PNLIPRP3 or PNLIPRP2
   Evidence: PMID 11812220, 15224187
   KEGG R02687 Closed in the default model.

21. MAR00679, EC 3.1.1.23
   1-acylglycerol-LD-TG1 pool + H2O → glycerol + H+ + fatty acid pool  (cytosol)
   Genes: MGLL or ABHD12 or ABHD6
   Evidence: PMID 15272052, 8526865, 889853, 9341166
   KEGG R01351 Closed in the default model.

Genes: MGLL, ABHD12, SDC1, HSPG2, ABHD6, LPL, GPIHBP1, PNPLA4, LIPE, PNPLA3, LIPG, AADAC, DAGLA, DAGLB, LIPC, CEL, PNLIP, PNPLA2, LIPF, PNLIPRP1, PNLIPRP3, PNLIPRP2, GPD2, DGKG, DGKA, DGKD, DGKH, DGKB, DGKQ, DGKZ, DGKE, DGKI, DGKK, DGAT2, MOGAT3, MOGAT1, MOGAT2, DGAT1, GNPAT

Subsystem: Acylglycerides metabolism